Heme synthesis in Escherichia coli DEC9D
Subsystem of AGORA2 Escherichia coli DEC9D, a genome-scale metabolic model of Escherichia coli DEC9D, version 2.01. It holds 9 reactions and 10 genes.

- Fe2+ + Protoporphyrin -> 2 proton + Protoheme in the cytosol. Ferrochelatase, Cytosol, encoded by BD26_RS21955.
- Farnesyl diphosphate + Water + Protoheme -> Heme O + Diphosphate in the cytosol. Heme O synthase (EC 2.5.1.-), encoded by BD26_RS22195.
- L-Glutamate 1-semialdehyde <-> 5-Amino-4-oxopentanoate in the cytosol. glutamate-1-semialdehyde aminotransferase (EC 5.4.3.8), encoded by BD26_RS23670.
- 2 5-Amino-4-oxopentanoate -> 2 Water + proton + Porphobilinogen in the cytosol. Porphobilinogen Synthase (EC 4.2.1.24), encoded by BD26_RS22490.
- Water + 4 Porphobilinogen -> Hydroxymethylbilane + 4 Ammonium in the cytosol. Hydroxymethylbilane Synthase (EC 2.5.1.61, 4.3.1.8), encoded by BD26_RS04010.
- Hydroxymethylbilane -> Water + Uroporphyrinogen III in the cytosol. Uroporphyrinogen-Iii Synthase (EC 4.2.1.75), encoded by BD26_RS04015 or (BD26_RS22645 or WP_001275861.1).
- 4 proton + Uroporphyrinogen III -> 4 Carbon dioxide + Coproporphyrinogen III in the cytosol. Uroporphyrinogen Decarboxylase (Uroporphyrinogen Iii) (EC 4.1.1.37), encoded by BD26_RS02830.
- Coproporphyrinogen III + 2 proton + O2 -> 2 Carbon dioxide + 2 Water + Protoporphyrinogen IX in the cytosol. Coproporphyrinogen Oxidase (O2 Required) (EC 1.3.3.3), encoded by BD26_RS11520.
- UroporphyrinogenI + 4 proton -> 4 Carbon dioxide + Coproporphyrinogen I in the cytosol. uroporphyrinogen decarboxylase (uroporphyrinogen I) (EC 4.1.1.37), encoded by BD26_RS02830.